A KEGG organism pathway
Organism: Zymomonas mobilis subsp. mobilis ZM4 (Prokaryotes > Bacteria > Alphaproteobacteria > Zymomonas)
Projected from a reference pathway through KEGG orthologs, so not all of it need apply to this organism.

## Reaction sequence 1
Step 1: beta-D-Glucose 6-phosphate <=> D-Glucono-1,5-lactone 6-phosphate. beta-D-Glucose 6-phosphate + NADP+ <=> D-Glucono-1,5-lactone 6-phosphate + NADPH + H+ (R02736, EC 1.1.1.363, 1.1.1.49). Catalysed by glucose-6-phosphate 1-dehydrogenase: ZMO0367.
Step 2: D-Glucono-1,5-lactone 6-phosphate <=> 6-Phospho-D-gluconate. D-Glucono-1,5-lactone 6-phosphate + H2O <=> 6-Phospho-D-gluconate (R02035, EC 3.1.1.31). Catalysed by 6-phosphogluconolactonase: ZMO1478.
Step 3: 6-Phospho-D-gluconate <=> 2-Dehydro-3-deoxy-6-phospho-D-gluconate. 6-Phospho-D-gluconate <=> 2-Dehydro-3-deoxy-6-phospho-D-gluconate + H2O (R02036, EC 4.2.1.12). Catalysed by phosphogluconate dehydratase: ZMO0368.
Step 4: 2-Dehydro-3-deoxy-6-phospho-D-gluconate <=> D-Glyceraldehyde 3-phosphate + Pyruvate (R05605, EC 4.1.2.14). Catalysed by 2-dehydro-3-deoxyphosphogluconate aldolase / (4S)-4-hydroxy-2-oxoglutarate aldolase: ZMO0997.

## Reaction sequence 2
Step 1: Sulfate <=> Adenylyl sulfate. ATP + Sulfate <=> Diphosphate + Adenylyl sulfate (R00529, EC 2.7.7.4). Catalysed by sulfate adenylyltransferase subunit 1: ZMO0004; sulfate adenylyltransferase subunit 2: ZMO0005.
Step 2: Adenylyl sulfate <=> 3'-Phosphoadenylyl sulfate. ATP + Adenylyl sulfate <=> ADP + 3'-Phosphoadenylyl sulfate (R00509, EC 2.7.1.25). Catalysed by adenylylsulfate kinase: ZMO0003.
Step 3: 3'-Phosphoadenylyl sulfate <=> Sulfite. Thioredoxin + 3'-Phosphoadenylyl sulfate <=> Thioredoxin disulfide + Sulfite + Adenosine 3',5'-bisphosphate (R02021, EC 1.8.4.8). Catalysed by phosphoadenosine phosphosulfate reductase: ZMO0007.
Step 4: Sulfite <=> Hydrogen sulfide. Hydrogen sulfide + 3 NADP+ + 3 H2O <=> Sulfite + 3 NADPH + 3 H+ (R00858, EC 1.8.1.2). Catalysed by sulfite reductase (NADPH) flavoprotein alpha-component: ZMO0009; sulfite reductase (NADPH) hemoprotein beta-component: ZMO0008.

## Reaction sequence 3 (genes listed for only part of it)
Step 1: CO2 + D-Ribulose 1,5-bisphosphate <=> 3-Phospho-D-glycerate. Reaction R00024. No gene is listed for this step.
Step 2: 3-Phospho-D-glycerate <=> 3-Phospho-D-glyceroyl phosphate. ATP + 3-Phospho-D-glycerate <=> ADP + 3-Phospho-D-glyceroyl phosphate (R01512, EC 2.7.2.3). Catalysed by phosphoglycerate kinase: ZMO0178.
Step 3: 3-Phospho-D-glyceroyl phosphate <=> D-Glyceraldehyde 3-phosphate. D-Glyceraldehyde 3-phosphate + Orthophosphate + NAD+ <=> 3-Phospho-D-glyceroyl phosphate + NADH + H+ (R01061, EC 1.2.1.12). Catalysed by glyceraldehyde 3-phosphate dehydrogenase (phosphorylating): ZMO0177.
Step 4: D-Glyceraldehyde 3-phosphate <=> Glycerone phosphate (R01015, EC 5.3.1.1). Catalysed by triosephosphate isomerase (TIM): ZMO0465.
Step 5: D-Glyceraldehyde 3-phosphate + Glycerone phosphate <=> D-Fructose 1,6-bisphosphate. D-Fructose 1,6-bisphosphate <=> Glycerone phosphate + D-Glyceraldehyde 3-phosphate (R01068, EC 4.1.2.13). Catalysed by fructose-bisphosphate aldolase, class I: ZMO0179.
Step 6: D-Fructose 1,6-bisphosphate <=> D-Fructose 6-phosphate. D-Fructose 1,6-bisphosphate + H2O <=> D-Fructose 6-phosphate + Orthophosphate (R00762, EC 3.1.3.11). Catalysed by fructose-1,6-bisphosphatase II / sedoheptulose-1,7-bisphosphatase: ZMO0482.
Step 7: D-Fructose 6-phosphate + D-Glyceraldehyde 3-phosphate <=> D-Erythrose 4-phosphate + D-Xylulose 5-phosphate (R01067, EC 2.2.1.1). Catalysed by transketolase: ZMO0176.
Step 8: D-Erythrose 4-phosphate + Glycerone phosphate <=> Sedoheptulose 1,7-bisphosphate. Sedoheptulose 1,7-bisphosphate <=> Glycerone phosphate + D-Erythrose 4-phosphate (R01829, EC 4.1.2.13). Catalysed by fructose-bisphosphate aldolase, class I: ZMO0179.
Step 9: From the product of step 7: D-Erythrose 4-phosphate + D-Fructose 6-phosphate <=> Sedoheptulose 7-phosphate + D-Glyceraldehyde 3-phosphate. Reaction R08575. No gene is listed for this step.
Step 10: From the product of step 8: Sedoheptulose 1,7-bisphosphate <=> Sedoheptulose 7-phosphate. Sedoheptulose 1,7-bisphosphate + H2O <=> Sedoheptulose 7-phosphate + Orthophosphate (R01845, EC 3.1.3.11, 3.1.3.37). Catalysed by fructose-1,6-bisphosphatase II / sedoheptulose-1,7-bisphosphatase: ZMO0482.
Step 11: Sedoheptulose 7-phosphate + D-Glyceraldehyde 3-phosphate <=> D-Ribose 5-phosphate + D-Xylulose 5-phosphate (R01641, EC 2.2.1.1). Catalysed by transketolase: ZMO0176.
Step 12: D-Ribose 5-phosphate <=> D-Ribulose 5-phosphate (R01056, EC 5.3.1.6). Catalysed by ribose 5-phosphate isomerase B: ZMO1200.
Step 13: From the product of step 11: D-Xylulose 5-phosphate <=> D-Ribulose 5-phosphate. D-Ribulose 5-phosphate <=> D-Xylulose 5-phosphate (R01529, EC 5.1.3.1). Catalysed by ribulose-phosphate 3-epimerase: ZMO0018.
Step 14: D-Ribulose 5-phosphate <=> D-Ribulose 1,5-bisphosphate. Reaction R01523. No gene is listed for this step.

## Reaction sequence 4 (genes listed for only part of it)
Step 1: beta-D-Glucose 6-phosphate <=> D-Glucono-1,5-lactone 6-phosphate. Reaction R02736 (ZMO0367), as in step 1 of reaction sequence 1. Alternatively: beta-D-Glucose 6-phosphate + NAD+ <=> D-Glucono-1,5-lactone 6-phosphate + NADH + H+ (R10907, EC 1.1.1.363). Catalysed by glucose-6-phosphate 1-dehydrogenase: ZMO0367.
Step 2: D-Glucono-1,5-lactone 6-phosphate <=> 6-Phospho-D-gluconate. Reaction R02035 (ZMO1478), as in step 2 of reaction sequence 1.
Step 3: 6-Phospho-D-gluconate <=> D-Ribulose 5-phosphate. Reaction R01528 or R10221. No gene is listed for this step.
Step 4: D-Ribulose 5-phosphate <=> D-Xylulose 5-phosphate. Reaction R01529 (ZMO0018), as in step 13 of reaction sequence 3.
Step 5: From the product of step 3: D-Ribulose 5-phosphate <=> D-Ribose 5-phosphate. Reaction R01056 (ZMO1200), as in step 12 of reaction sequence 3.
Step 6: D-Ribose 5-phosphate + D-Xylulose 5-phosphate <=> Sedoheptulose 7-phosphate + D-Glyceraldehyde 3-phosphate. Reaction R01641 (ZMO0176), as in step 11 of reaction sequence 3.
Step 7: Sedoheptulose 7-phosphate + D-Glyceraldehyde 3-phosphate <=> D-Erythrose 4-phosphate + D-Fructose 6-phosphate. Reaction R08575. No gene is listed for this step.
Step 8: D-Erythrose 4-phosphate + D-Xylulose 5-phosphate <=> D-Fructose 6-phosphate + D-Glyceraldehyde 3-phosphate. Reaction R01067 (ZMO0176), as in step 7 of reaction sequence 3.
Step 9: D-Fructose 6-phosphate <=> alpha-D-Glucose 6-phosphate. alpha-D-Glucose 6-phosphate <=> D-Fructose 6-phosphate (R13199, EC 5.3.1.9). Catalysed by glucose-6-phosphate isomerase: ZMO1212.
Step 10: alpha-D-Glucose 6-phosphate <=> beta-D-Glucose 6-phosphate (R02739, EC 5.3.1.9). Catalysed by glucose-6-phosphate isomerase: ZMO1212.

## Further reactions
  Acetyl-CoA <=> Malonyl-CoA. ATP + Acetyl-CoA + HCO3- <=> ADP + Orthophosphate + Malonyl-CoA (R00742, EC 6.4.1.2). Catalysed by acetyl-CoA carboxylase, biotin carboxylase subunit: ZMO0735; acetyl-CoA carboxylase carboxyl transferase subunit alpha: ZMO0599; acetyl-CoA carboxylase carboxyl transferase subunit beta: ZMO0583; acetyl-CoA carboxylase biotin carboxyl carrier protein: ZMO0736.
  Succinate <=> Fumarate. Quinone + Succinate <=> Hydroquinone + Fumarate (R02164, EC 1.3.5.1). Catalysed by succinate dehydrogenase cytochrome b subunit: ZMO0569; succinate dehydrogenase membrane anchor subunit: ZMO0568.
  Fumarate <=> (S)-Malate. (S)-Malate <=> Fumarate + H2O (R01082, EC 4.2.1.2). Catalysed by fumarate hydratase, class I: ZMO1307.
  3-Methylfumaryl-CoA <=> (3S)-Citramalyl-CoA. 3-Methylfumaryl-CoA + H2O <=> (3S)-Citramalyl-CoA (R09282, EC 4.2.1.153). Catalysed by 3-methylfumaryl-CoA hydratase: ZMO0486.
  Phosphoenolpyruvate <=> Oxaloacetate. Orthophosphate + Oxaloacetate <=> H2O + Phosphoenolpyruvate + CO2 (R00345, EC 4.1.1.31). Catalysed by phosphoenolpyruvate carboxylase: ZMO1496.
  Succinate <=> Succinyl-CoA. ATP + Succinate + CoA <=> ADP + Orthophosphate + Succinyl-CoA (R00405, EC 6.2.1.5). Catalysed by succinyl-CoA synthetase alpha subunit: ZMO0567; succinyl-CoA synthetase beta subunit: ZMO1481.
  2-Oxoglutarate <=> Isocitrate. Isocitrate + NADP+ <=> 2-Oxoglutarate + CO2 + NADPH + H+ (R00267, EC 1.1.1.42). Catalysed by isocitrate dehydrogenase: ZMO0544.
  Isocitrate <=> cis-Aconitate. Isocitrate <=> cis-Aconitate + H2O (R01900, EC 4.2.1.3). Catalysed by aconitate hydratase: ZMO0543.
  cis-Aconitate <=> Citrate. Citrate <=> cis-Aconitate + H2O (R01325, EC 4.2.1.3). Catalysed by aconitate hydratase: ZMO0543.
  Oxaloacetate + Acetyl-CoA <=> Citrate. Citrate + CoA <=> Acetyl-CoA + H2O + Oxaloacetate (R00351, EC 2.3.3.1). Catalysed by citrate synthase: ZMO1963.
  Isocitrate <=> Oxalosuccinate. Isocitrate + NADP+ <=> Oxalosuccinate + NADPH + H+ (R01899, EC 1.1.1.42). Catalysed by isocitrate dehydrogenase: ZMO0544.
  Oxalosuccinate <=> 2-Oxoglutarate. Oxalosuccinate <=> 2-Oxoglutarate + CO2 (R00268, EC 1.1.1.42). Catalysed by isocitrate dehydrogenase: ZMO0544.
  2-Oxoglutarate <=> L-Glutamate. L-Glutamate + NADP+ + H2O <=> 2-Oxoglutarate + Ammonia + NADPH + H+ (R00248, EC 1.4.1.13). Catalysed by glutamate synthase (NADPH) large chain: ZMO1117; glutamate synthase (NADPH) small chain: ZMO1116.
  5-Oxopentanoate <=> Glutarate. 5-Oxopentanoate + NAD+ + H2O <=> Glutarate + NADH + H+ (R02401, EC 1.2.1.20). Catalysed by succinate-semialdehyde dehydrogenase / glutarate-semialdehyde dehydrogenase: ZMO1754.
  Delta1-Piperideine-2-carboxylate <=> L-Pipecolate. L-Pipecolate + NADP+ <=> Delta1-Piperideine-2-carboxylate + NADPH + H+ (R02203, EC 1.5.1.1). Catalysed by 1-piperideine-2-carboxylate/1-pyrroline-2-carboxylate reductase [NAD(P)H]: ZMO1975.
  Glycine <=> L-Serine. 5,10-Methylenetetrahydrofolate + Glycine + H2O <=> Tetrahydrofolate + L-Serine (R00945, EC 2.1.2.1). Catalysed by glycine hydroxymethyltransferase: ZMO1201.
  Hydroxypyruvate <=> D-Glycerate. D-Glycerate + NAD+ <=> Hydroxypyruvate + NADH + H+ (R01388, EC 1.1.1.81). Catalysed by glyoxylate/hydroxypyruvate reductase: ZMO1883.
  D-Glycerate <=> 2-Phospho-D-glycerate. D-Glycerate + ATP <=> 2-Phospho-D-glycerate + ADP (R08572, EC 2.7.1.165). Catalysed by glycerate 2-kinase: ZMO0059.
  2-Phospho-D-glycerate <=> Phosphoenolpyruvate. 2-Phospho-D-glycerate <=> Phosphoenolpyruvate + H2O (R00658, EC 4.2.1.11). Catalysed by enolase 1/2/3: ZMO1608.
  Formate + Tetrahydrofolate <=> 10-Formyltetrahydrofolate. Tetrahydrofolate + Formate + ATP <=> ADP + Orthophosphate + 10-Formyltetrahydrofolate (R00943, EC 6.3.4.3). Catalysed by formate--tetrahydrofolate ligase: ZMO0454.
  10-Formyltetrahydrofolate <=> 5,10-Methenyltetrahydrofolate. 5,10-Methenyltetrahydrofolate + H2O <=> 10-Formyltetrahydrofolate + H+ (R01655, EC 3.5.4.9). Catalysed by methylenetetrahydrofolate dehydrogenase (NADP+) / methenyltetrahydrofolate cyclohydrolase: ZMO0914.
  5,10-Methenyltetrahydrofolate <=> 5,10-Methylenetetrahydrofolate. 5,10-Methylenetetrahydrofolate + NADP+ <=> 5,10-Methenyltetrahydrofolate + NADPH (R01220, EC 1.5.1.5). Catalysed by methylenetetrahydrofolate dehydrogenase (NADP+) / methenyltetrahydrofolate cyclohydrolase: ZMO0914.
  5,10-Methylenetetrahydrofolate <=> 5-Methyltetrahydrofolate. 5-Methyltetrahydrofolate + NAD+ <=> 5,10-Methylenetetrahydrofolate + NADH + H+ (R07168, EC 1.5.1.54). Catalysed by methylenetetrahydrofolate reductase (NADH): ZMO1747.
  D-Galactonate <=> 2-Dehydro-3-deoxy-D-galactonate. D-Galactonate <=> 2-Dehydro-3-deoxy-D-galactonate + H2O (R03033, EC 4.2.1.6). Catalysed by galactonate dehydratase: ZMO1264.
  L-Aspartate <=> 4-Phospho-L-aspartate. ATP + L-Aspartate <=> ADP + 4-Phospho-L-aspartate (R00480, EC 2.7.2.4). Catalysed by aspartate kinase: ZMO1653.
  4-Phospho-L-aspartate <=> L-Aspartate 4-semialdehyde. L-Aspartate 4-semialdehyde + Orthophosphate + NADP+ <=> 4-Phospho-L-aspartate + NADPH + H+ (R02291, EC 1.2.1.11). Catalysed by aspartate-semialdehyde dehydrogenase: ZMO1407.
  (Z)-But-2-ene-1,2,3-tricarboxylate <=> (2S,3R)-3-Hydroxybutane-1,2,3-tricarboxylate. (2S,3R)-3-Hydroxybutane-1,2,3-tricarboxylate <=> (Z)-But-2-ene-1,2,3-tricarboxylate + H2O (R04425, EC 4.2.1.99). Catalysed by aconitate hydratase A / 2-methylisocitrate dehydratase: ZMO0543.
  Acetylene <=> Ethylene. Acetylene + Reduced ferredoxin + 2 H+ + ATP + H2O <=> Ethylene + Oxidized ferredoxin + ADP + Orthophosphate (R05496, EC 1.18.6.1). Catalysed by nitrogenase molybdenum-iron protein alpha chain: ZMO1824; nitrogenase iron protein NifH: ZMO1823; nitrogenase molybdenum-iron protein beta chain: ZMO1825.
  Glycolate <=> Glyoxylate. Glycolate + NADP+ <=> Glyoxylate + NADPH + H+ (R00465, EC 1.1.1.79). Catalysed by glyoxylate/hydroxypyruvate reductase: ZMO1883.
  Pyruvate <=> Phosphoenolpyruvate. ATP + Pyruvate <=> ADP + Phosphoenolpyruvate (R00200, EC 2.7.1.40). Catalysed by pyruvate kinase: ZMO0152.
  Pyruvate <=> Acetyl-CoA. Pyruvate + CoA + NAD+ <=> Acetyl-CoA + CO2 + NADH + H+ (R00209, EC 1.2.1.104). Catalysed by pyruvate dehydrogenase E1 component subunit alpha: ZMO1606; pyruvate dehydrogenase E1 component subunit beta: ZMO1605; dihydrolipoyl dehydrogenase: ZMO0512; pyruvate dehydrogenase E2 component (dihydrolipoyllysine-residue acetyltransferase): ZMO0510.
  Pyruvate <=> Acetyl-CoA. Acetyl-CoA + Formate <=> CoA + Pyruvate (R00212, EC 2.3.1.54). Catalysed by formate C-acetyltransferase: ZMO1570.
  Succinate semialdehyde <=> Succinate. Succinate semialdehyde + NAD+ + H2O <=> Succinate + NADH + H+ (R00713, EC 1.2.1.16). Catalysed by succinate-semialdehyde dehydrogenase / glutarate-semialdehyde dehydrogenase: ZMO1754.
  Succinate semialdehyde <=> Succinate. Succinate semialdehyde + NADP+ + H2O <=> Succinate + NADPH + H+ (R00714, EC 1.2.1.16, 1.2.1.79). Catalysed by succinate-semialdehyde dehydrogenase / glutarate-semialdehyde dehydrogenase: ZMO1754.
  L-Glutamate <=> L-Glutamine. 2 L-Glutamate + NADP+ <=> L-Glutamine + 2-Oxoglutarate + NADPH + H+ (R00114, EC 1.4.1.13). Catalysed by glutamate synthase (NADPH) large chain: ZMO1117; glutamate synthase (NADPH) small chain: ZMO1116.
  2-Oxoglutarate <=> Succinyl-CoA. 2-Oxoglutarate + CoA + NAD+ <=> Succinyl-CoA + CO2 + NADH + H+ (R08549, EC 1.2.1.105). Catalysed by dihydrolipoyl dehydrogenase: ZMO0512.
  L-Glutamate <=> L-Glutamyl-tRNA(Glu). tRNA(Glu) + L-Glutamate + ATP <=> L-Glutamyl-tRNA(Glu) + Diphosphate + AMP (R05578, EC 6.1.1.17). Catalysed by glutamyl-tRNA synthetase: ZMO0900, ZMO1964.
  5-Aminolevulinate <=> Porphobilinogen. 2 5-Aminolevulinate <=> Porphobilinogen + 2 H2O (R00036, EC 4.2.1.24). Catalysed by porphobilinogen synthase: ZMO1879.
  Porphobilinogen <=> Hydroxymethylbilane. 4 Porphobilinogen + H2O <=> Hydroxymethylbilane + 4 Ammonia (R00084, EC 2.5.1.61). Catalysed by hydroxymethylbilane synthase: ZMO1903.
  Hydroxymethylbilane <=> Uroporphyrinogen III. Hydroxymethylbilane <=> Uroporphyrinogen III + H2O (R03165, EC 4.2.1.75). Catalysed by uroporphyrinogen-III synthase: ZMO1902.
  Uroporphyrinogen III <=> Precorrin 2. 2 S-Adenosyl-L-methionine + Uroporphyrinogen III <=> 2 S-Adenosyl-L-homocysteine + Precorrin 2 (R03194, EC 2.1.1.107). Catalysed by uroporphyrin-III C-methyltransferase / precorrin-2 dehydrogenase / sirohydrochlorin ferrochelatase: ZMO0006; uroporphyrin-III C-methyltransferase: ZMO1271.
  Precorrin 2 <=> Sirohydrochlorin. Precorrin 2 + NAD+ <=> Sirohydrochlorin + NADH + H+ (R03947, EC 1.3.1.76). Catalysed by uroporphyrin-III C-methyltransferase / precorrin-2 dehydrogenase / sirohydrochlorin ferrochelatase: ZMO0006.
  3-Phospho-D-glycerate <=> 3-Phosphonooxypyruvate. 3-Phospho-D-glycerate + NAD+ <=> 3-Phosphonooxypyruvate + NADH + H+ (R01513, EC 1.1.1.95). Catalysed by D-3-phosphoglycerate dehydrogenase / 2-oxoglutarate reductase: ZMO1685.
  D-Ribose 5-phosphate <=> 5-Phospho-alpha-D-ribose 1-diphosphate. ATP + D-Ribose 5-phosphate <=> AMP + 5-Phospho-alpha-D-ribose 1-diphosphate (R01049, EC 2.7.6.1). Catalysed by ribose-phosphate pyrophosphokinase: ZMO1519.
  Delta1-Piperideine-2-carboxylate <=> L-Pipecolate. L-Pipecolate + NAD+ <=> Delta1-Piperideine-2-carboxylate + NADH + H+ (R02201, EC 1.5.1.1). Catalysed by 1-piperideine-2-carboxylate/1-pyrroline-2-carboxylate reductase [NAD(P)H]: ZMO1975.
  L-Serine <=> O-Acetyl-L-serine. L-Serine + Acetyl-CoA <=> O-Acetyl-L-serine + CoA (R00586, EC 2.3.1.30). Catalysed by serine O-acetyltransferase: ZMO1730.
  Hydrogen sulfide + O-Acetyl-L-serine <=> Acetate + L-Cysteine. O-Acetyl-L-serine + Hydrogen sulfide <=> L-Cysteine + Acetate (R00897, EC 2.5.1.47). Catalysed by cysteine synthase: ZMO0748, ZMO0821.
  L-Serine <=> 5,10-Methylenetetrahydromethanopterin. L-Serine + 5,6,7,8-Tetrahydromethanopterin <=> 5,10-Methylenetetrahydromethanopterin + Glycine + H2O (R09099, EC 2.1.2.1). Catalysed by glycine hydroxymethyltransferase: ZMO1201.
  2-Phospho-D-glycerate <=> 3-Phospho-D-glycerate (R01518, EC 5.4.2.11). Catalysed by 2,3-bisphosphoglycerate-dependent phosphoglycerate mutase: ZMO1240.
  alpha-D-Glucose 6-phosphate <=> beta-D-Fructose 6-phosphate (R02740, EC 5.3.1.9). Catalysed by glucose-6-phosphate isomerase: ZMO1212.
  S-(Hydroxymethyl)glutathione <=> S-Formylglutathione. S-(Hydroxymethyl)glutathione + NAD+ <=> S-Formylglutathione + NADH + H+ (R06983, EC 1.1.1.284). Catalysed by S-(hydroxymethyl)glutathione dehydrogenase / alcohol dehydrogenase: ZMO1722.
  D-Gluconic acid <=> 6-Phospho-D-gluconate. ATP + D-Gluconic acid <=> ADP + 6-Phospho-D-gluconate (R01737, EC 2.7.1.12). Catalysed by gluconokinase: ZMO1757.
  L-Aspartate 4-semialdehyde <=> (2S,4S)-4-Hydroxy-2,3,4,5-tetrahydrodipicolinate. L-Aspartate 4-semialdehyde + Pyruvate <=> (2S,4S)-4-Hydroxy-2,3,4,5-tetrahydrodipicolinate + H2O (R10147, EC 4.3.3.7). Catalysed by 4-hydroxy-tetrahydrodipicolinate synthase: ZMO0720, ZMO1853.
  Ammonia <=> L-Glutamine. ATP + L-Glutamate + Ammonia <=> ADP + Orthophosphate + L-Glutamine (R00253, EC 6.3.1.2). Catalysed by glutamine synthetase: ZMO0493.
  3'-Phosphoadenylyl sulfate <=> Adenylyl sulfate. 3'-Phosphoadenylyl sulfate + H2O <=> Adenylyl sulfate + Orthophosphate (R00508, EC 3.1.3.7). Catalysed by 3'(2'), 5'-bisphosphate nucleotidase: ZMO0734.
  O-Succinyl-L-homoserine + Hydrogen sulfide <=> L-Homocysteine + Succinate (R01288, EC 2.5.1.-). Catalysed by O-succinylhomoserine sulfhydrylase: ZMO0676.
  Nitrogen <=> Ammonia. 16 ATP + Nitrogen + 8 Reduced ferredoxin + 8 H+ + 16 H2O <=> 16 Orthophosphate + 16 ADP + 8 Oxidized ferredoxin + 2 Ammonia + Hydrogen (R05185, EC 1.18.6.1). Catalysed by nitrogenase molybdenum-iron protein alpha chain: ZMO1824; nitrogenase iron protein NifH: ZMO1823; nitrogenase molybdenum-iron protein beta chain: ZMO1825.
  Thiosulfate <=> Sulfite. Thiosulfate + Cyanide ion <=> Sulfite + Thiocyanate (R01931, EC 2.8.1.1). Catalysed by thiosulfate/3-mercaptopyruvate sulfurtransferase: ZMO1460.
  D-Glucose 1-phosphate <=> UDP-glucose. UTP + D-Glucose 1-phosphate <=> Diphosphate + UDP-glucose (R00289, EC 2.7.7.9). Catalysed by UTP--glucose-1-phosphate uridylyltransferase: ZMO1767.
  UDP-glucose <=> UDP-glucuronate. UDP-glucose + H2O + 2 NAD+ <=> UDP-glucuronate + 2 NADH + 2 H+ (R00286, EC 1.1.1.22). Catalysed by UDPglucose 6-dehydrogenase: ZMO0819.
  O-Phospho-L-serine <=> L-Serine. O-Phospho-L-serine + H2O <=> L-Serine + Orthophosphate (R00582, EC 3.1.3.3). Catalysed by phosphoserine phosphatase: ZMO1137.
  (R)-Lactate <=> Pyruvate. (R)-Lactate + NAD+ <=> Pyruvate + NADH + H+ (R00704, EC 1.1.1.28). Catalysed by D-lactate dehydrogenase (quinone): ZMO0256; D-lactate dehydrogenase: ZMO1237.
  Ethanol <=> Acetaldehyde. Ethanol + NAD+ <=> Acetaldehyde + NADH + H+ (R00754, EC 1.1.1.1). Catalysed by S-(hydroxymethyl)glutathione dehydrogenase / alcohol dehydrogenase: ZMO1722; alcohol dehydrogenase, propanol-preferring: ZMO1236; alcohol dehydrogenase: ZMO1596.
  D-Fructose 1-phosphate <=> Glycerone phosphate. D-Fructose 1-phosphate <=> Glycerone phosphate + D-Glyceraldehyde (R02568, EC 4.1.2.13). Catalysed by fructose-bisphosphate aldolase, class I: ZMO0179.
  alpha-D-Glucose <=> beta-D-Glucose (R01602, EC 5.1.3.3). Catalysed by aldose 1-epimerase: ZMO0889.
  D-Glucono-1,5-lactone <=> D-Gluconic acid. D-Glucono-1,5-lactone + H2O <=> D-Gluconic acid (R01519, EC 3.1.1.17). Catalysed by gluconolactonase: ZMO1649.
  beta-D-Glucose <=> beta-D-Glucose 6-phosphate. ATP + beta-D-Glucose <=> ADP + beta-D-Glucose 6-phosphate (R01600, EC 2.7.1.2). Catalysed by glucokinase: ZMO0369.
  alpha-D-Glucose <=> alpha-D-Glucose 6-phosphate. ATP + alpha-D-Glucose <=> ADP + alpha-D-Glucose 6-phosphate (R01786, EC 2.7.1.2). Catalysed by glucokinase: ZMO0369.
  Pyridoxamine <=> Pyridoxal. Pyridoxamine + H2O + Oxygen <=> Pyridoxal + Ammonia + Hydrogen peroxide (R01710, EC 1.4.3.5). Catalysed by pyridoxamine 5'-phosphate oxidase: ZMO0851.
  Pyridoxine <=> Pyridoxal. Pyridoxine + Oxygen <=> Pyridoxal + Hydrogen peroxide (R01711, EC 1.4.3.5). Catalysed by pyridoxamine 5'-phosphate oxidase: ZMO0851.
  L-Homoserine <=> O-Phospho-L-homoserine. ATP + L-Homoserine <=> ADP + O-Phospho-L-homoserine (R01771, EC 2.7.1.39). Catalysed by homoserine kinase type II: ZMO1600.
  O-Phospho-L-homoserine <=> L-Threonine. O-Phospho-L-homoserine + H2O <=> L-Threonine + Orthophosphate (R01466, EC 4.2.3.1). Catalysed by threonine synthase: ZMO1891.
  L-Threonine <=> Glycine. L-Threonine <=> Glycine + Acetaldehyde (R00751, EC 4.1.2.48). Catalysed by threonine aldolase: ZMO1347.
  L-Homoserine <=> L-Aspartate 4-semialdehyde. L-Homoserine + NAD+ <=> L-Aspartate 4-semialdehyde + NADH + H+ (R01773, EC 1.1.1.3). Catalysed by homoserine dehydrogenase: ZMO0483.
  L-Homoserine <=> L-Aspartate 4-semialdehyde. L-Homoserine + NADP+ <=> L-Aspartate 4-semialdehyde + NADPH + H+ (R01775, EC 1.1.1.3). Catalysed by homoserine dehydrogenase: ZMO0483.
  L-Homoserine <=> O-Succinyl-L-homoserine. Succinyl-CoA + L-Homoserine <=> CoA + O-Succinyl-L-homoserine (R01777, EC 2.3.1.46). Catalysed by homoserine O-acetyltransferase/O-succinyltransferase: ZMO0225.
  epsilon-Caprolactone <=> 6-Hydroxyhexanoic acid. epsilon-Caprolactone + H2O <=> 6-Hydroxyhexanoic acid (R03751, EC 3.1.1.17). Catalysed by gluconolactonase: ZMO1649.
  N-Succinyl-LL-2,6-diaminoheptanedioate <=> LL-2,6-Diaminoheptanedioate. N-Succinyl-LL-2,6-diaminoheptanedioate + H2O <=> Succinate + LL-2,6-Diaminoheptanedioate (R02734, EC 3.5.1.18). Catalysed by succinyl-diaminopimelate desuccinylase: ZMO1632.
  LL-2,6-Diaminoheptanedioate <=> meso-2,6-Diaminoheptanedioate (R02735, EC 5.1.1.7). Catalysed by diaminopimelate epimerase: ZMO1072.
  meso-2,6-Diaminoheptanedioate <=> L-Lysine. meso-2,6-Diaminoheptanedioate <=> L-Lysine + CO2 (R00451, EC 4.1.1.20). Catalysed by diaminopimelate decarboxylase: ZMO1768.
  D-Allose 6-phosphate <=> D-Allulose 6-phosphate (R09030, EC 5.3.1.6). Catalysed by ribose 5-phosphate isomerase B: ZMO1200.
  O-Phospho-L-serine <=> 3-Phosphonooxypyruvate. O-Phospho-L-serine + 2-Oxoglutarate <=> 3-Phosphonooxypyruvate + L-Glutamate (R04173, EC 2.6.1.52). Catalysed by phosphoserine aminotransferase: ZMO1684.
  2,3,4,5-Tetrahydrodipicolinate <=> (2S,4S)-4-Hydroxy-2,3,4,5-tetrahydrodipicolinate. 2,3,4,5-Tetrahydrodipicolinate + NAD+ + H2O <=> (2S,4S)-4-Hydroxy-2,3,4,5-tetrahydrodipicolinate + NADH + H+ (R04198, EC 1.17.1.8). Catalysed by 4-hydroxy-tetrahydrodipicolinate reductase: ZMO0707.
  2,3,4,5-Tetrahydrodipicolinate <=> (2S,4S)-4-Hydroxy-2,3,4,5-tetrahydrodipicolinate. 2,3,4,5-Tetrahydrodipicolinate + NADP+ + H2O <=> (2S,4S)-4-Hydroxy-2,3,4,5-tetrahydrodipicolinate + NADPH + H+ (R04199, EC 1.17.1.8). Catalysed by 4-hydroxy-tetrahydrodipicolinate reductase: ZMO0707.
  Protoanemonin <=> cis-Acetylacrylate. Protoanemonin + H2O <=> cis-Acetylacrylate (R05510, EC 3.1.1.45). Catalysed by carboxymethylenebutenolidase: ZMO1351, ZMO1992.
  2,3,4,5-Tetrahydrodipicolinate <=> N-Succinyl-2-L-amino-6-oxoheptanedioate. Succinyl-CoA + 2,3,4,5-Tetrahydrodipicolinate + H2O <=> CoA + N-Succinyl-2-L-amino-6-oxoheptanedioate (R04365, EC 2.3.1.117). Catalysed by 2,3,4,5-tetrahydropyridine-2,6-dicarboxylate N-succinyltransferase: ZMO0431.
  N-Succinyl-LL-2,6-diaminoheptanedioate <=> N-Succinyl-2-L-amino-6-oxoheptanedioate. N-Succinyl-LL-2,6-diaminoheptanedioate + 2-Oxoglutarate <=> N-Succinyl-2-L-amino-6-oxoheptanedioate + L-Glutamate (R04475, EC 2.6.1.17). Catalysed by acetylornithine/N-succinyldiaminopimelate aminotransferase: ZMO0408.
  cis-4-Carboxymethylenebut-2-en-4-olide <=> 2-Maleylacetate. cis-4-Carboxymethylenebut-2-en-4-olide + H2O <=> 2-Maleylacetate (R03893, EC 3.1.1.45). Catalysed by carboxymethylenebutenolidase: ZMO1351, ZMO1992.
  trans-3-Chloro-2-propene-1-ol <=> trans-3-Chloroallyl aldehyde. trans-3-Chloro-2-propene-1-ol + NAD+ <=> trans-3-Chloroallyl aldehyde + NADH + H+ (R05233, EC 1.1.1.1). Catalysed by S-(hydroxymethyl)glutathione dehydrogenase / alcohol dehydrogenase: ZMO1722; alcohol dehydrogenase, propanol-preferring: ZMO1236; alcohol dehydrogenase: ZMO1596.
  cis-3-Chloro-2-propene-1-ol <=> cis-3-Chloroallyl aldehyde. cis-3-Chloro-2-propene-1-ol + NAD+ <=> cis-3-Chloroallyl aldehyde + NADH + H+ (R05234, EC 1.1.1.1). Catalysed by S-(hydroxymethyl)glutathione dehydrogenase / alcohol dehydrogenase: ZMO1722; alcohol dehydrogenase, propanol-preferring: ZMO1236; alcohol dehydrogenase: ZMO1596.
  cis-2-Chloro-4-carboxymethylenebut-2-en-1,4-olide <=> 2-Chloromaleylacetate. cis-2-Chloro-4-carboxymethylenebut-2-en-1,4-olide + H2O <=> 2-Chloromaleylacetate (R05511, EC 3.1.1.45). Catalysed by carboxymethylenebutenolidase: ZMO1351, ZMO1992.
  trans-4-Carboxymethylenebut-2-en-4-olide <=> 2-Maleylacetate. trans-4-Carboxymethylenebut-2-en-4-olide + H2O <=> 2-Maleylacetate (R06838, EC 3.1.1.45). Catalysed by carboxymethylenebutenolidase: ZMO1351, ZMO1992.
  2,5-Dichloro-carboxymethylenebut-2-en-4-olide <=> 2,5-Dichloro-4-oxohex-2-enedioate. 2,5-Dichloro-carboxymethylenebut-2-en-4-olide + H2O <=> 2,5-Dichloro-4-oxohex-2-enedioate (R06835, EC 3.1.1.45). Catalysed by carboxymethylenebutenolidase: ZMO1351, ZMO1992.
  1-Hydroxymethylnaphthalene <=> 1-Naphthaldehyde. 1-Hydroxymethylnaphthalene + NAD+ <=> 1-Naphthaldehyde + NADH + H+ (R06917, EC 1.1.1.1). Catalysed by S-(hydroxymethyl)glutathione dehydrogenase / alcohol dehydrogenase: ZMO1722; alcohol dehydrogenase, propanol-preferring: ZMO1236; alcohol dehydrogenase: ZMO1596.
  (2-Naphthyl)methanol <=> 2-Naphthaldehyde. (2-Naphthyl)methanol + NAD+ <=> 2-Naphthaldehyde + NADH + H+ (R06927, EC 1.1.1.1). Catalysed by S-(hydroxymethyl)glutathione dehydrogenase / alcohol dehydrogenase: ZMO1722; alcohol dehydrogenase, propanol-preferring: ZMO1236; alcohol dehydrogenase: ZMO1596.
  Phenylacetonitrile <=> Phenylacetic acid. Phenylacetonitrile + 2 H2O <=> Phenylacetic acid + Ammonia (R07855, EC 3.5.5.1). Catalysed by nitrilase: ZMO1207.
  Benzonitrile <=> Benzoate. Benzonitrile + 2 H2O <=> Benzoate + Ammonia (R05591, EC 3.5.5.1). Catalysed by nitrilase: ZMO1207.
  Trinitrotoluene <=> 4-Hydroxylamino-2,6-dinitrotoluene. Trinitrotoluene + 2 NADPH + 2 H+ <=> 4-Hydroxylamino-2,6-dinitrotoluene + 2 NADP+ + H2O (R08014, EC 1.-.-.-). Catalysed by N-ethylmaleimide reductase: ZMO1885.
  Trinitrotoluene <=> 4-Hydroxylamino-2,6-dinitrotoluene. Trinitrotoluene + 2 NADH + 2 H+ <=> 4-Hydroxylamino-2,6-dinitrotoluene + 2 NAD+ + H2O (R08017, EC 1.-.-.-). Catalysed by N-ethylmaleimide reductase: ZMO1885.
  Trinitrotoluene <=> 2-Hydroxylamino-4,6-dinitrotoluene. Trinitrotoluene + 2 NADH + 2 H+ <=> 2-Hydroxylamino-4,6-dinitrotoluene + 2 NAD+ + H2O (R08042, EC 1.-.-.-). Catalysed by N-ethylmaleimide reductase: ZMO1885.
  5-Fluoromuconolactone <=> 2-Maleylacetate. 5-Fluoromuconolactone + H2O <=> 2-Maleylacetate + Hydrofluoric acid (R08120, EC 3.1.1.45). Catalysed by carboxymethylenebutenolidase: ZMO1351, ZMO1992.
  4-Fluoromuconolactone <=> 2-Maleylacetate. 4-Fluoromuconolactone + H2O <=> 2-Maleylacetate + Hydrofluoric acid (R08121, EC 3.1.1.45). Catalysed by carboxymethylenebutenolidase: ZMO1351, ZMO1992.
  2,3,5-Trichlorodienelactone <=> 2,3,5-Trichloromaleylacetate. 2,3,5-Trichlorodienelactone + H2O <=> 2,3,5-Trichloromaleylacetate (R09136, EC 3.1.1.45). Catalysed by carboxymethylenebutenolidase: ZMO1351, ZMO1992.
  3-Chloro-2-methyldienelactone <=> 3-Chloro-2-methylmaleylacetate. 3-Chloro-2-methyldienelactone + H2O <=> 3-Chloro-2-methylmaleylacetate (R09220, EC 3.1.1.45). Catalysed by carboxymethylenebutenolidase: ZMO1351, ZMO1992.
  2-Chloro-5-methyl-cis-dienelactone <=> 2-Chloro-5-methylmaleylacetate. 2-Chloro-5-methyl-cis-dienelactone + H2O <=> 2-Chloro-5-methylmaleylacetate (R09222, EC 3.1.1.45). Catalysed by carboxymethylenebutenolidase: ZMO1351, ZMO1992.

The pathway described above: Microbial metabolism in diverse environments - Zymomonas mobilis subsp. mobilis ZM4
KEGG pathway zmo01120
Class: Pathway map

## Modules complete in this genome
  Entner-Doudoroff pathway, glucose-6P => glyceraldehyde-3P + pyruvate (M00008)
  Assimilatory sulfate reduction, sulfate => H2S (M00176)
  Nitrogen fixation, nitrogen => ammonia (M00175)
